One subsystem of Automatically generated from KEGG database (eljungqvist/eciGEL), a genome-scale metabolic model of an organism or community that the file does not name: 5 reactions and 7 genes.

1. Pyridoxine:NADP+ 4-oxidoreductase, EC 1.1.1.65
   NADP+ + Pyridoxine <-> NADPH + H+ + Pyridoxal  (cytosol)
   Genes: IB49_01780
   Note: Included by getKEGGModelForOrganism (using HMMs)

2. D-erythrose 4-phosphate:NAD+ oxidoreductase, EC 1.2.1.72
   H2O + NAD+ + D-Erythrose 4-phosphate -> NADH + 2 H+ + 4-Phospho-D-erythronate  (cytosol)
   Genes: IB49_05520
   Note: Included by getKEGGModelForOrganism (using HMMs)

3. O-Phospho-4-hydroxy-L-threonine:2-oxoglutarate aminotransferase, EC 2.6.1.52
   2-Oxoglutarate + O-Phospho-4-hydroxy-L-threonine <-> L-Glutamate + 2-Oxo-3-hydroxy-4-phosphobutanoate  (cytosol)
   Genes: IB49_13520
   Note: Included by getKEGGModelForOrganism (using HMMs)

4. O-Phospho-4-hydroxy-L-threonine phospho-lyase (adding water), EC 4.2.3.1
   H2O + O-Phospho-4-hydroxy-L-threonine -> Orthophosphate + 4-Hydroxy-L-threonine  (cytosol)
   Genes: IB49_06915 or IB49_00840
   Note: Included by getKEGGModelForOrganism (using HMMs)

5. D-ribulose 5-phosphate,D-glyceraldehyde 3-phosphate pyridoxal 5'-phosphate-lyase, EC 4.3.3.6
   L-Glutamine + D-Glyceraldehyde 3-phosphate + D-Ribulose 5-phosphate -> 3 H2O + Orthophosphate + Pyridoxal phosphate + L-Glutamate + H+  (cytosol)
   Genes: IB49_10225 or IB49_10230
   Note: Included by getKEGGModelForOrganism (using HMMs)

Genes: IB49_01780, IB49_05520, IB49_13520, IB49_06915, IB49_00840, IB49_10225, IB49_10230

Subsystem: Vitamin B6 metabolism